One subsystem of reduced_model_S15 (LewisLabUCSD/iCHO3K), a genome-scale metabolic model of an organism or community that the file does not name: 12 reactions and 16 genes.

1. GapFill-R07034
   2 reduced glutathione + 5-hydroperoxy-6-trans-8,11,14-cis-eicosatetraenoate <=> h2o + oxidized glutathione + 5(s)-hete  (cytosol)
   Genes: Gpx2 or Gpx7 or Gpx3 or Gpx6 or Gpx5 or Gpx1 or Gpx8

2. RE3475
   o2 + 2 5(s)-hete => 2 5,15-dihete  (cytosol)
   Genes: Alox15

3. RE3476
   NADP+ + 5(s)-hete <=> H+ + NADPH + 5-oxo-(6e,8z,11z,14z)-eicosatetraenoic acid  (cytosol)
   Genes: Chcr2 or LOC100752270 or Chcr1

4. Carbonyl Reductase (NADPH)
   NADP+ + 5,12-dihydroxy-6,8,10,14-eicosatetraenoic acid <=> H+ + NADPH + 5-oxo-(6e,8z,11z,14z)-eicosatetraenoic acid  (cytosol)
   Genes: LOC100771290 or Cbr3

5. RE3526
   o2 + 2 5-oxo-(6e,8z,11z,14z)-eicosatetraenoic acid => 2 5-oxo-12(s)-hydroxy-eicosa-6e,8z,10e,14z-tetraenoate  (cytosol)
   Genes: Alox12

6. RE3470
   NADP+ + 5,12-dihydroxy-6,8,10,14-eicosatetraenoic acid <=> H+ + NADPH + 5-oxo-12(s)-hydroxy-eicosa-6e,8z,10e,14z-tetraenoate  (cytosol)
   Genes: Chcr2 or LOC100752270 or Chcr1

7. Arachidonate:Oxygen 12-Oxidoreductase
   o2 + arachidonic acid => 12(S)-HPETE  (endoplasmic reticulum)
   Genes: Alox12

8. Glutathione Peroxidase
   12(S)-HPETE <=> (5z,9e,14z)-(8xi,11r,12s)-11,12-epoxy-8-hydroxyicosa-5,9,14-trienoate  (endoplasmic reticulum)
   Genes: Gpx7 or Prdx6 or Gpx8 or Gpx4 or Gpx2 or Gpx6 or Gpx3 or Gpx5 or Gpx1

9. Arachidonate:Oxygen 12-Oxidoreductase
   o2 + arachidonic acid => 12(S)-HPETE  (peroxisome)
   Genes: Alox12

10. Glutathione Peroxidase
   12(S)-HPETE <=> (5z,9e,14z)-(8xi,11r,12s)-11,12-epoxy-8-hydroxyicosa-5,9,14-trienoate  (peroxisome)
   Genes: Gpx7 or Prdx6 or Gpx8 or Gpx4 or Gpx2 or Gpx6 or Gpx3 or Gpx5 or Gpx1

11. RE3520
   12(S)-HPETE <=> (5z,9e,14z)-(8xi,11r,12s)-11,12-epoxy-8-hydroxyicosa-5,9,14-trienoate  (cytosol)
   Genes: Gpx4

12. RE3520
   12(S)-HPETE <=> (5z,9e,14z)-(8xi,11r,12s)-11,12-epoxy-8-hydroxyicosa-5,9,14-trienoate  (extracellular space)
   Genes: Gpx5 or Gpx6 or Gpx7 or Gpx3

Genes: Gpx2, Gpx7, Gpx3, Gpx6, Gpx5, Gpx1, Gpx8, LOC100771290, Cbr3, Alox12, Prdx6, Gpx4, Chcr2, LOC100752270, Chcr1, Alox15

Subsystem: ARACHIDONIC ACID METABOLISM